One subsystem of AGORA2 Cutibacterium acnes HL036PA1, a genome-scale metabolic model of Cutibacterium acnes HL036PA1, version 2.01: 10 reactions and 13 genes.

1. 2-Aminomuconate Reductase, EC 1.5.1.-
   2-aminomuconate(2-) + H2O + H+ + NADPH → 2-oxoadipate(2-) + NADP+ + Ammonium  (cytosol)
   Genes: WP_002515153.1
   KEGG R01938; MetaNetX MNXR95807

2. 5-(2-Formylethyl)-4,6-dihydroxypicolinate: NADP+ Oxidoreductase
   5-(beta-Formylethyl)-4,6-dihydroxypicolinate + H2O + NADP+ ⇌ 5-(beta-Carboxyethyl)-4,6-dihydroxypicolinate + 2 H+ + NADPH  (cytosol)
   Genes: HMPREF9604_RS08970 or WP_011183651.1

3. 5-(2-Formylethyl)-4,6-dihydroxypicolinate: NAD+ Oxidoreductase
   5-(beta-Formylethyl)-4,6-dihydroxypicolinate + H2O + NAD+ ⇌ 5-(beta-Carboxyethyl)-4,6-dihydroxypicolinate + 2 H+ + NADH  (cytosol)
   Genes: HMPREF9604_RS08970 or WP_011183651.1

4. Catalase, EC 1.11.1.6
   2 3-hydroxyanthranilate + 4 O2 → Cinnavalininate + 2 Hydrogen peroxide + 4 H+ + 2 superoxide  (cytosol)
   Genes: WP_002515777.1 or HMPREF9604_RS07920
   KEGG R02670

5. phosphoribosylanthranilate isomerase, EC 5.3.1.24
   N-(5-Phospho-D-ribosyl)anthranilate ⇌ 1-(2-Carboxyphenylamino)-1-deoxy-D-ribulose 5-phosphate  (cytosol)
   Genes: 765106.3.1946_7.peg
   MetaNetX MNXR4422

6. indole-3-glycerol-phosphate synthase, EC 4.1.1.48
   1-(2-Carboxyphenylamino)-1-deoxy-D-ribulose 5-phosphate + H+ → C-(3-Indolyl)-glycerol 3-phosphate + CO2 + H2O  (cytosol)
   Genes: 765106.3.1919_9.peg
   MetaNetX MNXR3091

7. tryptophan synthase (indoleglycerol phosphate), EC 4.2.1.20
   C-(3-Indolyl)-glycerol 3-phosphate + L-serine → Glyceraldehyde 3-phosphate + H2O + L-tryptophan  (cytosol)
   Genes: 765106.3.1920_11.peg or 765106.3.1921_10.peg
   MetaNetX MNXR7565

8. (1S,2R)-1-C-(indol-3-yl)glycerol 3-phosphate, EC 4.2.1.20
   C-(3-Indolyl)-glycerol 3-phosphate ⇌ Glyceraldehyde 3-phosphate + Indole  (cytosol)
   Genes: (HMPREF9604_RS02190 and HMPREF9604_RS02195) or HMPREF9604_RS08895
   MetaNetX MNXR9546

9. tryptophan synthase (indole), EC 4.2.1.122, 4.2.1.20
   Indole + L-serine → H2O + L-tryptophan  (cytosol)
   Genes: (HMPREF9604_RS02195 and HMPREF9604_RS02190) or HMPREF9604_RS08895

10. Tryptophanase (L-tryptophan) irreversible
   H2O + L-tryptophan → Indole + Ammonium + Pyruvate  (cytosol)
   Genes: HMPREF9604_RS02515

Genes: WP_002515153.1, HMPREF9604_RS08970, WP_011183651.1, WP_002515777.1, HMPREF9604_RS07920, 765106.3.1919_9.peg, 765106.3.1946_7.peg, HMPREF9604_RS02515, 765106.3.1920_11.peg, 765106.3.1921_10.peg, HMPREF9604_RS02195, HMPREF9604_RS02190, HMPREF9604_RS08895

Subsystem: Tryptophan metabolism